AGORA2 Escherichia coli P0298942 14: Citric acid cycle
Organism: Escherichia coli P0298942 14
25 reactions and 36 genes.

1. aconitase (half-reaction A, Citrate hydro-lyase) (ACONTa), EC 4.2.1.3
   Citrate <=> cis-Aconitate + H2O  (cytosol)
   Genes: ECP029894214_RS21555 or (ECP029894214_RS15570 and ECP029894214_RS15570)

2. aconitase (half-reaction B, Isocitrate hydro-lyase) (ACONTb), EC 4.2.1.3
   cis-Aconitate + H2O <=> Isocitrate  (cytosol)
   Genes: ECP029894214_RS21555 or (ECP029894214_RS15570 and ECP029894214_RS15570)

3. isocitrate dehydrogenase NAD irreversible (ICDHxi)
   Isocitrate + NAD+ => 2-Oxoglutarate + CO2 + NADH  (cytosol)

4. 2-oxoglutarate dehydrogenase (r0163c), EC 1.2.4.2
   2-Oxoglutarate + H+ + Thiamine diphosphate => 3-Carboxy-1-hydroxypropyl-ThPP + CO2  (cytosol)
   Genes: 1116150.3.1184_11.peg or 1116150.3.1185_12.peg or 1116150.3.508_13.peg

5. 3-Carboxy-1-hydroxypropyl-ThPP:lipoamide (3CARLPDH), EC 1.2.4.2
   3-Carboxy-1-hydroxypropyl-ThPP + lipoamide <=> S-Succinyldihydrolipoamide + Thiamine diphosphate  (cytosol)
   Genes: 1116150.3.1184_11.peg or 1116150.3.1185_12.peg or 1116150.3.508_13.peg

6. Isocitrate Dehydrogenase (NADP) (ICDHy), EC 1.1.1.42
   Isocitrate + NADP+ => 2-Oxoglutarate + CO2 + NADPH  (cytosol)
   Genes: 1116150.3.1634_7.peg

7. Isocitrate lyase (ICL), EC 4.1.3.1
   Isocitrate => glyoxylate + Succinate  (cytosol)
   Genes: 1116150.3.4721_41.peg

8. succinate dehydrogenase (SUCD1i)
   FAD + Succinate => FADH2 + Fumarate  (cytosol)

9. fumarate reductase (FRD2), EC 1.3.99.1
   Fumarate + Menaquinol 8 => Menaquinone 8 + Succinate  (cytosol)
   Genes: 1116150.3.4903_26.peg or 1116150.3.4904_24.peg or 1116150.3.4905_23.peg or 1116150.3.4906_22.peg

10. Malate dehydrogenase (menaquinone 8 as acceptor) (MDH3), EC 1.1.5.4
   L-malate + Menaquinone 8 => Menaquinol 8 + Oxaloacetate  (cytosol)
   Genes: 1116150.3.2807_40.peg

11. Malate Dehydrogenase (MDH), EC 1.1.1.299, 1.1.1.37
   L-malate + NAD+ <=> H+ + NADH + Oxaloacetate  (cytosol)
   Genes: 1116150.3.3973_38.peg

12. Oxaloacetate synthase, reversible (OAASr), EC 2.3.3.1, 2.3.3.3, 4.1.3.7
   Citrate + CoA + H+ <=> Acetyl-CoA + H2O + Oxaloacetate  (cytosol)
   Genes: 1116150.3.1177.peg

13. phosphoenolpyruvate carboxykinase (PPCK), EC 4.1.1.49
   ATP + Oxaloacetate => ADP + CO2 + Phosphoenolpyruvate  (cytosol)

14. succinate dehydrogenase (irreversible) (menaquinone8) (SUCDimq)
   Menaquinone 8 + Succinate => Fumarate + Menaquinol 8  (cytosol)
   Genes: 1116150.3.1179_29.peg or 1116150.3.1180_33.peg or 1116150.3.1181_27.peg or 1116150.3.4955_27.peg

15. fumarate reductase (FRD3), EC 1.3.99.1
   2-Demethylmenaquinol 8 + Fumarate => 2-Demethylmenaquinone 8 + Succinate  (cytosol)
   Genes: 1116150.3.4903_26.peg or 1116150.3.4904_24.peg or 1116150.3.4905_23.peg or 1116150.3.4906_22.peg

16. succinate dehydrogenase (irreversible) (SUCDi), EC 1.3.5.2
   Ubiquinone-8 + Succinate => Fumarate + Ubiquinol-8  (cytosol)
   Genes: 1116150.3.1179_29.peg or 1116150.3.1180_33.peg or 1116150.3.1181_27.peg or 1116150.3.4955_27.peg

17. fumarate reductase (FRD7), EC 1.3.99.1
   Fumarate + Ubiquinol-8 => Ubiquinone-8 + Succinate  (cytosol)

18. succinyl-CoA synthetase (ADP-forming) (SUCOAS), EC 6.2.1.5
   ATP + CoA + Succinate <=> ADP + phosphate + Succinyl-CoA  (cytosol)
   Genes: 1116150.3.1186_21.peg or 1116150.3.1187_20.peg

19. succinyl-CoA:enzyme N6-(dihydrolipoyl)lysine S-succinyltransferase, irreversible (r0556ci)
   dihydrolipoamide + Succinyl-CoA => S-Succinyldihydrolipoamide + CoA  (cytosol)
   Genes: 1116150.3.1184_11.peg or 1116150.3.1185_12.peg or 1116150.3.508_13.peg

20. Fumarase (FUM), EC 4.2.1.2
   Fumarate + H2O <=> L-malate  (cytosol)
   Genes: 1116150.3.2134_36.peg or 1116150.3.2135_34.peg or 1116150.3.4843_34.peg or 1116150.3.4886_36.peg

21. (S)-Malate:FAD oxidoreductase, irreversible (MALFADOi)
   FAD + L-malate => FADH2 + Oxaloacetate  (cytosol)
   Genes: ECP029894214_RS11045

22. Malate dehydrogenase (ubiquinone 8 as acceptor) (MDH2), EC 1.1.5.4
   L-malate + Ubiquinone-8 => Oxaloacetate + Ubiquinol-8  (cytosol)
   Genes: 1116150.3.2807_40.peg

23. malic enzyme (NAD) (ME1), EC 1.1.1.38
   L-malate + NAD+ => CO2 + NADH + Pyruvate  (cytosol)
   Genes: ECP029894214_RS14810

24. Citrate Lyase (CITL), EC 4.1.3.6
   Citrate => Acetate + Oxaloacetate  (cytosol)
   Genes: ECP029894214_RS19115 or ECP029894214_RS19120 or ECP029894214_RS19110

25. succinate dehyrdogenase (SUCD4), EC 1.3.99.1
   FADH2 + Ubiquinone-8 <=> FAD + Ubiquinol-8  (cytosol)
   Genes: ((ECP029894214_RS01410 or ECP029894214_RS18485) and (ECP029894214_RS01150 or ECP029894214_RS18490 or ECP029894214_RS01405)) or ECP029894214_RS0124600 or ECP029894214_RS18495